One subsystem of allWorkspace (diCenzo-GC/Tn-Core), a genome-scale metabolic model of an organism or community that the file does not name: 12 reactions and 10 genes.
The model file names no subsystems; reactions are grouped by the subsystem or pathway that their identifiers have in BiGG, VMH, KEGG or MetaCyc, so a group may be only a fragment of its pathway.

reaction | equation | compartment | EC | gene rule | PMID
Isocitrate:NADP+ oxidoreductase (decarboxylating) | NADP + Isocitrate ⇌ H+ + NADPH + Oxalosuccinate | cytosol | 1.1.1.42 | smc00480 | -
Oxalosuccinate:NADP+ oxidoreductase (decarboxylating) | H+ + Oxalosuccinate → CO2 + 2-Oxoglutarate | cytosol | 1.1.1.42, 4.1.1.- | smc00480 | -
2-Oxoglutarate:Thiamin diphosphate 2-oxidoreductase(decarboxylating | H+ + 2-Oxoglutarate + TPP → CO2 + 3-Carboxy-1-hydroxypropyl-ThPP | cytosol | 1.2.4.2 | smc02482 | -
3-Carboxy-1-hydroxypropyl-ThPP:lipoamde | Lipoamide + 3-Carboxy-1-hydroxypropyl-ThPP → TPP + S-Succinyldihydrolipoamide | cytosol | 1.2.4.2 | smc02482 | -
succinyl-CoA:enzyme N6-(dihydrolipoyl)lysine S-succinyltransferase | Dihydrolipoamide + Succinyl-CoA ⇌ CoA + S-Succinyldihydrolipoamide | cytosol | 2.3.1.61 | smc02483 and smc02482 | -
(S)-malate:NAD+ oxidoreductase | NAD + L-Malate ⇌ H+ + NADH + Oxaloacetate | cytosol | 1.1.1.299, 1.1.1.37 | smc02479 | -
Citrate oxaloacetate-lyase ((pro-3S)-CH2COO- -> acetyl-CoA) | Acetyl-CoA + H2O + Oxaloacetate → H+ + CoA + Citrate | cytosol | 2.3.3.1, 2.3.3.16, 2.3.3.3 | smc02087 | -
citrate hydro-lyase | Citrate ⇌ H2O + cis-Aconitate | cytosol | 4.2.1.3, 4.2.1.4 | smc03846 | -
isocitrate hydro-lyase | Isocitrate ⇌ H2O + cis-Aconitate | cytosol | 4.2.1.3 | smc03846 | -
Pyruvate:carbon-dioxide ligase (ADP-forming) | ATP + H2CO3 + Pyruvate ⇌ H+ + ADP + Phosphate + Oxaloacetate | cytosol | 6.4.1.1 | smc03895 | -
(S)-Malate hydro-lyase | L-Malate ⇌ Fumarate + H2O | cytosol | 4.2.1.2 | smc00149 | -
Succinate:CoA ligase (ADP-forming) | ATP + CoA + Succinate ⇌ ADP + Phosphate + Succinyl-CoA | cytosol | 6.2.1.5 | smc02480 and smc02481 | -

Genes: smc00480, smc02479, smc03846, smc02482, smc00149, smc02087, smc02480, smc02481, smc03895, smc02483

Subsystem: Citrate cycle (TCA cycle)